One subsystem of iCEL1314 (Mouse-GEM), a genome-scale metabolic model of an organism that the file does not name: 3 reactions and 5 genes.

- ATP + sedoheptulose <=> H+ + ADP + Sedoheptulose 7-phosphate in the cytosol. RC01844 (EC 2.7.1.14), encoded by T25C8.1.
- ATP + Sedoheptulose 7-phosphate => H+ + ADP + Sedoheptulose 1,7-bisphosphate in the cytosol. RC01843 (EC 2.7.1.11), encoded by pfk-1.2 or pfk-1.1.
- Sedoheptulose 1,7-bisphosphate <=> Dihydroxyacetone phosphate + D-Erythrose 4-phosphate in the cytosol. RC01829 (EC 4.1.2.13), encoded by aldo-2 or aldo-1.

Subsystem: Pentose phosphate pathway (indirect)